# Fatty acid metabolism - Rickettsia felis
KEGG pathway rfe01212
Organism: Rickettsia felis (Prokaryotes > Bacteria > Alphaproteobacteria > Rickettsia)
The steps and any description are KEGG's general ones. This genome's genes are matched to them by orthology.
Class: Pathway map

[Fatty acid biosynthesis, elongation (module M00083, complete in this genome)]
1) Acetyl-[acyl-carrier protein] + Malonyl-[acyl-carrier protein] => Acetoacetyl-[acp]. Acetyl-[acyl-carrier protein] + Malonyl-[acyl-carrier protein] <=> Acetoacetyl-[acp] + CO2 + Acyl-carrier protein (R04355, EC 2.3.1.179). Catalysed by 3-oxoacyl-[acyl-carrier-protein] synthase II: fabF (RF_1224).
2) Acetoacetyl-[acp] => (3R)-3-Hydroxybutanoyl-[acyl-carrier protein]. (3R)-3-Hydroxybutanoyl-[acyl-carrier protein] + NADP+ <=> Acetoacetyl-[acp] + NADPH + H+ (R04533, EC 1.1.1.100). Catalysed by 3-oxoacyl-[acyl-carrier protein] reductase: fabG (RF_1222).
3) (3R)-3-Hydroxybutanoyl-[acyl-carrier protein] => But-2-enoyl-[acyl-carrier protein]. (3R)-3-Hydroxybutanoyl-[acyl-carrier protein] <=> But-2-enoyl-[acyl-carrier protein] + H2O (R04428, EC 4.2.1.59). Catalysed by 3-hydroxyacyl-[acyl-carrier-protein] dehydratase: fabZ (RF_0007).
4) But-2-enoyl-[acyl-carrier protein] => Butyryl-[acp]. Butyryl-[acp] + NAD+ <=> But-2-enoyl-[acyl-carrier protein] + NADH + H+ (R04429, EC 1.3.1.9). Catalysed by enoyl-[acyl-carrier protein] reductase I: fabI (RF_0575). Alternatively: Butyryl-[acp] + NADP+ <=> But-2-enoyl-[acyl-carrier protein] + NADPH + H+ (R04430, EC 1.3.1.10). Catalysed by enoyl-[acyl-carrier protein] reductase I: fabI.
5) Butyryl-[acp] + Malonyl-[acyl-carrier protein] => 3-Oxohexanoyl-[acp]. Butyryl-[acp] + Malonyl-[acyl-carrier protein] <=> 3-Oxohexanoyl-[acp] + CO2 + Acyl-carrier protein (R04952, EC 2.3.1.179). Catalysed by 3-oxoacyl-[acyl-carrier-protein] synthase II: fabF.
6) 3-Oxohexanoyl-[acp] => (3R)-3-Hydroxyhexanoyl-[acyl-carrier protein]. (3R)-3-Hydroxyhexanoyl-[acyl-carrier protein] + NADP+ <=> 3-Oxohexanoyl-[acp] + NADPH + H+ (R04953, EC 1.1.1.100). Catalysed by 3-oxoacyl-[acyl-carrier protein] reductase: fabG.
7) (3R)-3-Hydroxyhexanoyl-[acyl-carrier protein] => trans-Hex-2-enoyl-[acp]. (3R)-3-Hydroxyhexanoyl-[acyl-carrier protein] <=> trans-Hex-2-enoyl-[acp] + H2O (R04954, EC 4.2.1.59). Catalysed by 3-hydroxyacyl-[acyl-carrier-protein] dehydratase: fabZ.
8) trans-Hex-2-enoyl-[acp] => Hexanoyl-[acp]. Hexanoyl-[acp] + NAD+ <=> trans-Hex-2-enoyl-[acp] + NADH + H+ (R04955, EC 1.3.1.9). Catalysed by enoyl-[acyl-carrier protein] reductase I: fabI. Alternatively: Hexanoyl-[acp] + NADP+ <=> trans-Hex-2-enoyl-[acp] + NADPH + H+ (R04956, EC 1.3.1.10). Catalysed by enoyl-[acyl-carrier protein] reductase I: fabI.
9) Hexanoyl-[acp] + Malonyl-[acyl-carrier protein] => 3-Oxooctanoyl-[acp]. Hexanoyl-[acp] + Malonyl-[acyl-carrier protein] <=> 3-Oxooctanoyl-[acp] + CO2 + Acyl-carrier protein (R04957, EC 2.3.1.179). Catalysed by 3-oxoacyl-[acyl-carrier-protein] synthase II: fabF.
10) 3-Oxooctanoyl-[acp] => (3R)-3-Hydroxyoctanoyl-[acyl-carrier protein]. (3R)-3-Hydroxyoctanoyl-[acyl-carrier protein] + NADP+ <=> 3-Oxooctanoyl-[acp] + NADPH + H+ (R04536, EC 1.1.1.100). Catalysed by 3-oxoacyl-[acyl-carrier protein] reductase: fabG.
11) (3R)-3-Hydroxyoctanoyl-[acyl-carrier protein] => trans-Oct-2-enoyl-[acp]. (3R)-3-Hydroxyoctanoyl-[acyl-carrier protein] <=> trans-Oct-2-enoyl-[acp] + H2O (R04537, EC 4.2.1.59). Catalysed by 3-hydroxyacyl-[acyl-carrier-protein] dehydratase: fabZ.
12) trans-Oct-2-enoyl-[acp] => Octanoyl-[acp]. Octanoyl-[acp] + NAD+ <=> trans-Oct-2-enoyl-[acp] + NADH + H+ (R04958, EC 1.3.1.9). Catalysed by enoyl-[acyl-carrier protein] reductase I: fabI. Alternatively: Octanoyl-[acp] + NADP+ <=> trans-Oct-2-enoyl-[acp] + NADPH + H+ (R04959, EC 1.3.1.10). Catalysed by enoyl-[acyl-carrier protein] reductase I: fabI.
13) Octanoyl-[acp] + Malonyl-[acyl-carrier protein] => 3-Oxodecanoyl-[acp]. Octanoyl-[acp] + Malonyl-[acyl-carrier protein] <=> 3-Oxodecanoyl-[acp] + CO2 + Acyl-carrier protein (R04960, EC 2.3.1.179). Catalysed by 3-oxoacyl-[acyl-carrier-protein] synthase II: fabF.
14) 3-Oxodecanoyl-[acp] => (3R)-3-Hydroxydecanoyl-[acyl-carrier protein]. (3R)-3-Hydroxydecanoyl-[acyl-carrier protein] + NADP+ <=> 3-Oxodecanoyl-[acp] + NADPH (R04534, EC 1.1.1.100). Catalysed by 3-oxoacyl-[acyl-carrier protein] reductase: fabG.
15) (3R)-3-Hydroxydecanoyl-[acyl-carrier protein] => trans-Dec-2-enoyl-[acp]. (3R)-3-Hydroxydecanoyl-[acyl-carrier protein] <=> trans-Dec-2-enoyl-[acp] + H2O (R04535, EC 4.2.1.59). Catalysed by 3-hydroxyacyl-[acyl-carrier-protein] dehydratase: fabZ.
16) trans-Dec-2-enoyl-[acp] => Decanoyl-[acp]. Decanoyl-[acp] + NAD+ <=> trans-Dec-2-enoyl-[acp] + NADH + H+ (R04961, EC 1.3.1.9). Catalysed by enoyl-[acyl-carrier protein] reductase I: fabI. Alternatively: Decanoyl-[acp] + NADP+ <=> trans-Dec-2-enoyl-[acp] + NADPH + H+ (R04962, EC 1.3.1.10). Catalysed by enoyl-[acyl-carrier protein] reductase I: fabI.
17) Decanoyl-[acp] + Malonyl-[acyl-carrier protein] => 3-Oxododecanoyl-[acp]. Decanoyl-[acp] + Malonyl-[acyl-carrier protein] <=> 3-Oxododecanoyl-[acp] + CO2 + Acyl-carrier protein (R04963, EC 2.3.1.179). Catalysed by 3-oxoacyl-[acyl-carrier-protein] synthase II: fabF.
18) 3-Oxododecanoyl-[acp] => (3R)-3-Hydroxydodecanoyl-[acyl-carrier protein]. (3R)-3-Hydroxydodecanoyl-[acyl-carrier protein] + NADP+ <=> 3-Oxododecanoyl-[acp] + NADPH + H+ (R04964, EC 1.1.1.100). Catalysed by 3-oxoacyl-[acyl-carrier protein] reductase: fabG.
19) (3R)-3-Hydroxydodecanoyl-[acyl-carrier protein] => trans-Dodec-2-enoyl-[acp]. (3R)-3-Hydroxydodecanoyl-[acyl-carrier protein] <=> trans-Dodec-2-enoyl-[acp] + H2O (R04965, EC 4.2.1.59). Catalysed by 3-hydroxyacyl-[acyl-carrier-protein] dehydratase: fabZ.
20) trans-Dodec-2-enoyl-[acp] => Dodecanoyl-[acyl-carrier protein]. Dodecanoyl-[acyl-carrier protein] + NAD+ <=> trans-Dodec-2-enoyl-[acp] + NADH + H+ (R04724, EC 1.3.1.9). Catalysed by enoyl-[acyl-carrier protein] reductase I: fabI. Alternatively: Dodecanoyl-[acyl-carrier protein] + NADP+ <=> trans-Dodec-2-enoyl-[acp] + NADPH + H+ (R04725, EC 1.3.1.10). Catalysed by enoyl-[acyl-carrier protein] reductase I: fabI.
21) Dodecanoyl-[acyl-carrier protein] + Malonyl-[acyl-carrier protein] => 3-Oxotetradecanoyl-[acp]. Dodecanoyl-[acyl-carrier protein] + Malonyl-[acyl-carrier protein] <=> 3-Oxotetradecanoyl-[acp] + CO2 + Acyl-carrier protein (R04726, EC 2.3.1.179). Catalysed by 3-oxoacyl-[acyl-carrier-protein] synthase II: fabF.
22) 3-Oxotetradecanoyl-[acp] => (3R)-3-Hydroxytetradecanoyl-[acyl-carrier protein]. (3R)-3-Hydroxytetradecanoyl-[acyl-carrier protein] + NADP+ <=> 3-Oxotetradecanoyl-[acp] + NADPH + H+ (R04566, EC 1.1.1.100). Catalysed by 3-oxoacyl-[acyl-carrier protein] reductase: fabG.
23) (3R)-3-Hydroxytetradecanoyl-[acyl-carrier protein] => trans-Tetradec-2-enoyl-[acp]. (3R)-3-Hydroxytetradecanoyl-[acyl-carrier protein] <=> trans-Tetradec-2-enoyl-[acp] + H2O (R04568, EC 4.2.1.59). Catalysed by 3-hydroxyacyl-[acyl-carrier-protein] dehydratase: fabZ.
24) trans-Tetradec-2-enoyl-[acp] => Tetradecanoyl-[acp]. Tetradecanoyl-[acp] + NAD+ <=> trans-Tetradec-2-enoyl-[acp] + NADH + H+ (R04966, EC 1.3.1.9). Catalysed by enoyl-[acyl-carrier protein] reductase I: fabI. Alternatively: Tetradecanoyl-[acp] + NADP+ <=> trans-Tetradec-2-enoyl-[acp] + NADPH + H+ (R04967, EC 1.3.1.10). Catalysed by enoyl-[acyl-carrier protein] reductase I: fabI.
25) Tetradecanoyl-[acp] + Malonyl-[acyl-carrier protein] => 3-Oxohexadecanoyl-[acp]. Tetradecanoyl-[acp] + Malonyl-[acyl-carrier protein] <=> 3-Oxohexadecanoyl-[acp] + CO2 + Acyl-carrier protein (R04968, EC 2.3.1.179). Catalysed by 3-oxoacyl-[acyl-carrier-protein] synthase II: fabF.
26) 3-Oxohexadecanoyl-[acp] => (3R)-3-Hydroxypalmitoyl-[acyl-carrier protein]. (3R)-3-Hydroxypalmitoyl-[acyl-carrier protein] + NADP+ <=> 3-Oxohexadecanoyl-[acp] + NADPH + H+ (R04543, EC 1.1.1.100). Catalysed by 3-oxoacyl-[acyl-carrier protein] reductase: fabG.
27) (3R)-3-Hydroxypalmitoyl-[acyl-carrier protein] => trans-Hexadec-2-enoyl-[acp]. (3R)-3-Hydroxypalmitoyl-[acyl-carrier protein] <=> trans-Hexadec-2-enoyl-[acp] + H2O (R04544, EC 4.2.1.59). Catalysed by 3-hydroxyacyl-[acyl-carrier-protein] dehydratase: fabZ.
28) trans-Hexadec-2-enoyl-[acp] => Hexadecanoyl-[acp]. Hexadecanoyl-[acp] + NAD+ <=> trans-Hexadec-2-enoyl-[acp] + NADH + H+ (R04969, EC 1.3.1.9). Catalysed by enoyl-[acyl-carrier protein] reductase I: fabI. Alternatively: Hexadecanoyl-[acp] + NADP+ <=> trans-Hexadec-2-enoyl-[acp] + NADPH + H+ (R04970, EC 1.3.1.10). Catalysed by enoyl-[acyl-carrier protein] reductase I: fabI.

[Fatty acid biosynthesis, initiation (module M00082, partly present)]
1) Acetyl-CoA => Malonyl-CoA. Reaction R00742. No gene is listed for this step.
2) Malonyl-CoA => Malonyl-[acyl-carrier protein]. Malonyl-CoA + Acyl-carrier protein <=> CoA + Malonyl-[acyl-carrier protein] (R01626, EC 2.3.1.39). Catalysed by [acyl-carrier-protein] S-malonyltransferase: fabD (RF_0171).
3) From the substrate of step 1: Acetyl-CoA => Acetyl-[acyl-carrier protein]. Reaction R01624. No gene is listed for this step.
4) Acetyl-[acyl-carrier protein] + Malonyl-[acyl-carrier protein] => Acetoacetyl-[acp]. Reaction R04355 (fabF), as in step 1 of module M00083.
* Alternative to steps 3-4: Acetyl-CoA + Malonyl-[acyl-carrier protein] => Acetoacetyl-[acp]. Acetyl-CoA + Malonyl-[acyl-carrier protein] <=> Acetoacetyl-[acp] + CoA + CO2 (R10707, EC 2.3.1.180). Catalysed by 3-oxoacyl-[acyl-carrier-protein] synthase III: fabH (RF_1235).

[Further reactions]
* trans-Hexadec-2-enoyl-CoA <=> (S)-3-Hydroxyhexadecanoyl-CoA. (S)-3-Hydroxyhexadecanoyl-CoA <=> trans-Hexadec-2-enoyl-CoA + H2O (R04738, EC 4.2.1.17). Catalysed by 3-hydroxyacyl-CoA dehydrogenase / enoyl-CoA hydratase / 3-hydroxybutyryl-CoA epimerase: fadB (RF_0890).
* (S)-3-Hydroxyhexadecanoyl-CoA <=> 3-Oxopalmitoyl-CoA. (S)-3-Hydroxyhexadecanoyl-CoA + NAD+ <=> 3-Oxopalmitoyl-CoA + NADH + H+ (R04737, EC 1.1.1.35). Catalysed by 3-hydroxyacyl-CoA dehydrogenase / enoyl-CoA hydratase / 3-hydroxybutyryl-CoA epimerase: fadB.
* trans-Tetradec-2-enoyl-CoA <=> (S)-3-Hydroxytetradecanoyl-CoA. (S)-3-Hydroxytetradecanoyl-CoA <=> trans-Tetradec-2-enoyl-CoA + H2O (R04740, EC 4.2.1.17). Catalysed by 3-hydroxyacyl-CoA dehydrogenase / enoyl-CoA hydratase / 3-hydroxybutyryl-CoA epimerase: fadB.
* (S)-3-Hydroxytetradecanoyl-CoA <=> 3-Oxotetradecanoyl-CoA. (S)-3-Hydroxytetradecanoyl-CoA + NAD+ <=> 3-Oxotetradecanoyl-CoA + NADH (R04739, EC 1.1.1.35). Catalysed by 3-hydroxyacyl-CoA dehydrogenase / enoyl-CoA hydratase / 3-hydroxybutyryl-CoA epimerase: fadB.
* 2-trans-Dodecenoyl-CoA <=> (S)-3-Hydroxydodecanoyl-CoA. (S)-3-Hydroxydodecanoyl-CoA <=> 2-trans-Dodecenoyl-CoA + H2O (R04170, EC 4.2.1.17). Catalysed by 3-hydroxyacyl-CoA dehydrogenase / enoyl-CoA hydratase / 3-hydroxybutyryl-CoA epimerase: fadB.
* (S)-3-Hydroxydodecanoyl-CoA <=> 3-Oxododecanoyl-CoA. (S)-3-Hydroxydodecanoyl-CoA + NAD+ <=> 3-Oxododecanoyl-CoA + NADH + H+ (R04741, EC 1.1.1.35). Catalysed by 3-hydroxyacyl-CoA dehydrogenase / enoyl-CoA hydratase / 3-hydroxybutyryl-CoA epimerase: fadB.
* trans-Dec-2-enoyl-CoA <=> (S)-Hydroxydecanoyl-CoA. (S)-Hydroxydecanoyl-CoA <=> trans-Dec-2-enoyl-CoA + H2O (R04744, EC 4.2.1.17). Catalysed by 3-hydroxyacyl-CoA dehydrogenase / enoyl-CoA hydratase / 3-hydroxybutyryl-CoA epimerase: fadB.
* trans-Oct-2-enoyl-CoA <=> (S)-3-Hydroxyoctanoyl-CoA. (S)-3-Hydroxyoctanoyl-CoA <=> trans-Oct-2-enoyl-CoA + H2O (R04746, EC 4.2.1.17). Catalysed by 3-hydroxyacyl-CoA dehydrogenase / enoyl-CoA hydratase / 3-hydroxybutyryl-CoA epimerase: fadB.
* (S)-3-Hydroxyoctanoyl-CoA <=> 3-Oxooctanoyl-CoA. (S)-3-Hydroxyoctanoyl-CoA + NAD+ <=> 3-Oxooctanoyl-CoA + NADH + H+ (R04745, EC 1.1.1.35). Catalysed by 3-hydroxyacyl-CoA dehydrogenase / enoyl-CoA hydratase / 3-hydroxybutyryl-CoA epimerase: fadB.
* trans-Hex-2-enoyl-CoA <=> (S)-Hydroxyhexanoyl-CoA. (S)-Hydroxyhexanoyl-CoA <=> trans-Hex-2-enoyl-CoA + H2O (R04749, EC 4.2.1.17). Catalysed by 3-hydroxyacyl-CoA dehydrogenase / enoyl-CoA hydratase / 3-hydroxybutyryl-CoA epimerase: fadB.
* (S)-Hydroxyhexanoyl-CoA <=> 3-Oxohexanoyl-CoA. (S)-Hydroxyhexanoyl-CoA + NAD+ <=> 3-Oxohexanoyl-CoA + NADH + H+ (R04748, EC 1.1.1.35). Catalysed by 3-hydroxyacyl-CoA dehydrogenase / enoyl-CoA hydratase / 3-hydroxybutyryl-CoA epimerase: fadB.
* 3-Oxohexanoyl-CoA <=> Butanoyl-CoA + Acetyl-CoA. Acetyl-CoA + Butanoyl-CoA <=> CoA + 3-Oxohexanoyl-CoA (R01177, EC 2.3.1.9). Catalysed by acetyl-CoA C-acetyltransferase: paaJ (RF_0163).
* Crotonoyl-CoA <=> (S)-3-Hydroxybutanoyl-CoA. (S)-3-Hydroxybutanoyl-CoA <=> Crotonoyl-CoA + H2O (R03026, EC 4.2.1.17). Catalysed by 3-hydroxyacyl-CoA dehydrogenase / enoyl-CoA hydratase / 3-hydroxybutyryl-CoA epimerase: fadB.
* (S)-3-Hydroxybutanoyl-CoA <=> Acetoacetyl-CoA. (S)-3-Hydroxybutanoyl-CoA + NAD+ <=> Acetoacetyl-CoA + NADH + H+ (R01975, EC 1.1.1.35). Catalysed by 3-hydroxyacyl-CoA dehydrogenase / enoyl-CoA hydratase / 3-hydroxybutyryl-CoA epimerase: fadB.
* Acetoacetyl-CoA <=> Acetyl-CoA. 2 Acetyl-CoA <=> CoA + Acetoacetyl-CoA (R00238, EC 2.3.1.9). Catalysed by acetyl-CoA C-acetyltransferase: paaJ.
* Hexadecanoyl-[acp] => 3-Oxostearoyl-[acp]. Hexadecanoyl-[acp] + Malonyl-[acyl-carrier protein] <=> 3-Oxostearoyl-[acp] + Acyl-carrier protein + CO2 (R07762, EC 2.3.1.179). Catalysed by 3-oxoacyl-[acyl-carrier-protein] synthase II: fabF.
* 3-Oxostearoyl-[acp] => (3R)-3-Hydroxyoctadecanoyl-[acyl-carrier protein]. 3-Oxostearoyl-[acp] + NADPH + H+ <=> (3R)-3-Hydroxyoctadecanoyl-[acyl-carrier protein] + NADP+ (R07763, EC 1.1.1.100). Catalysed by 3-oxoacyl-[acyl-carrier protein] reductase: fabG.
* (3R)-3-Hydroxyoctadecanoyl-[acyl-carrier protein] => (2E)-Octadecenoyl-[acp]. (3R)-3-Hydroxyoctadecanoyl-[acyl-carrier protein] <=> (2E)-Octadecenoyl-[acp] + H2O (R07764, EC 2.3.1.-, 4.2.1.-). Catalysed by 3-hydroxyacyl-[acyl-carrier-protein] dehydratase: fabZ.
* (2E)-Octadecenoyl-[acp] => Octadecanoyl-[acyl-carrier protein]. (2E)-Octadecenoyl-[acp] + NADH + H+ <=> Octadecanoyl-[acyl-carrier protein] + NAD+ (R07765, EC 1.3.1.9). Catalysed by enoyl-[acyl-carrier protein] reductase I: fabI.
* Links Stearoyl-CoA and Oleoyl-CoA. Stearoyl-CoA + 2 Ferrocytochrome b5 + Oxygen + 2 H+ <=> Oleoyl-CoA + 2 Ferricytochrome b5 + 2 H2O (R02222, EC 1.14.19.1). Catalysed by stearoyl-CoA desaturase (Delta-9 desaturase): aco1 (RF_0145).

[Modules complete in this genome]
* Fatty acid biosynthesis, elongation (M00083)
